# Biosynthesis of secondary metabolites - Mycobacterium branderi (part 2 of 3)
KEGG pathway mbrd01110
Organism: Mycobacterium branderi (Prokaryotes > Bacteria > Actinomycetota > Mycobacterium)
Projected from a reference pathway through KEGG orthologs, so not all of it need apply to this organism.

Phenylalanine biosynthesis, chorismate => phenylpyruvate => phenylalanine (module M00024, partly present):
(3) Phenylpyruvate <=> L-Phenylalanine. L-Phenylalanine + 2-Oxoglutarate <=> Phenylpyruvate + L-Glutamate (R00694, EC 2.6.1.9). Catalysed by histidinol-phosphate aminotransferase: MBRA_05850, pat, MBRA_35780, hisC.

C10-C20 isoprenoid biosynthesis, bacteria (module M00364, partly present):
(1) Dimethylallyl diphosphate + Isopentenyl diphosphate <=> Geranyl diphosphate. Dimethylallyl diphosphate + Isopentenyl diphosphate <=> Diphosphate + Geranyl diphosphate (R01658, EC 2.5.1.1). Catalysed by geranylgeranyl diphosphate synthase, type I: idsA2 (MBRA_36490).
(2) Geranyl diphosphate + Isopentenyl diphosphate <=> trans,trans-Farnesyl diphosphate. Geranyl diphosphate + Isopentenyl diphosphate <=> Diphosphate + trans,trans-Farnesyl diphosphate (R02003, EC 2.5.1.10). Catalysed by geranylgeranyl diphosphate synthase, type I: idsA2.
(3) trans,trans-Farnesyl diphosphate + Isopentenyl diphosphate <=> Geranylgeranyl diphosphate. trans,trans-Farnesyl diphosphate + Isopentenyl diphosphate <=> Diphosphate + Geranylgeranyl diphosphate (R02061, EC 2.5.1.29). Catalysed by geranylgeranyl diphosphate synthase, type I: idsA2.

Further reactions:
* Obtusifoliol <=> 4alpha-Methyl-5alpha-ergosta-8,14,24(28)-trien-3beta-ol. Obtusifoliol + 3 [Reduced NADPH---hemoprotein reductase] + 3 Oxygen <=> 4alpha-Methyl-5alpha-ergosta-8,14,24(28)-trien-3beta-ol + Formate + 3 [Oxidized NADPH---hemoprotein reductase] + 4 H2O (R05731, EC 1.14.14.154). Catalysed by sterol 14alpha-demethylase: cyp51 (MBRA_21600).
* Lanosterol <=> 4,4-Dimethyl-5alpha-cholesta-8,14,24-trien-3beta-ol. Lanosterol + 3 [Reduced NADPH---hemoprotein reductase] + 3 Oxygen <=> 4,4-Dimethyl-5alpha-cholesta-8,14,24-trien-3beta-ol + Formate + 3 [Oxidized NADPH---hemoprotein reductase] + 4 H2O (R05640, EC 1.14.14.154). Catalysed by sterol 14alpha-demethylase: cyp51.
* OPC8-CoA <=> trans-2-Enoyl-OPC8-CoA. OPC8-CoA + FAD <=> trans-2-Enoyl-OPC8-CoA + FADH2 (R07888, EC 1.3.3.6). Catalysed by acyl-CoA oxidase: MBRA_34810.
* 3-Oxo-OPC8-CoA <=> OPC6-CoA. OPC6-CoA + Acetyl-CoA <=> CoA + 3-Oxo-OPC8-CoA (R07891, EC 2.3.1.16). Catalysed by acetyl-CoA acyltransferase: atoB_1 (MBRA_22930), MBRA_23600, MBRA_27900, MBRA_46240, ltp1 (MBRA_46260).
* OPC6-CoA <=> trans-2-Enoyl-OPC6-CoA. OPC6-CoA + FAD <=> trans-2-Enoyl-OPC6-CoA + FADH2 (R07892, EC 1.3.3.6). Catalysed by acyl-CoA oxidase: MBRA_34810.
* 3-Oxo-OPC6-CoA <=> OPC4-CoA. OPC4-CoA + Acetyl-CoA <=> CoA + 3-Oxo-OPC6-CoA (R07895, EC 2.3.1.16). Catalysed by acetyl-CoA acyltransferase: atoB_1, MBRA_23600, MBRA_27900, MBRA_46240, ltp1.
* OPC4-CoA <=> trans-2-Enoyl-OPC4-CoA. OPC4-CoA + FAD <=> trans-2-Enoyl-OPC4-CoA + FADH2 (R07896, EC 1.3.3.6). Catalysed by acyl-CoA oxidase: MBRA_34810.
* 3-Oxo-OPC4-CoA <=> (+)-7-Isojasmonic acid CoA. (+)-7-Isojasmonic acid CoA + Acetyl-CoA <=> CoA + 3-Oxo-OPC4-CoA (R07899, EC 2.3.1.16). Catalysed by acetyl-CoA acyltransferase: atoB_1, MBRA_23600, MBRA_27900, MBRA_46240, ltp1.
* Acetyl-CoA <=> Acetoacetyl-CoA. 2 Acetyl-CoA <=> CoA + Acetoacetyl-CoA (R00238, EC 2.3.1.16, 2.3.1.9). Catalysed by acetyl-CoA C-acetyltransferase: fadA2 (MBRA_12290), MBRA_20130, MBRA_20270, ltp3 (MBRA_20500), MBRA_21740, atoB_1, fadA (MBRA_24200), MBRA_24940, MBRA_24950, MBRA_25530, fadA3 (MBRA_27020), fadA4 (MBRA_31070), MBRA_31440, MBRA_31730, MBRA_39200, atoB_2 (MBRA_51020), MBRA_56700, atoB_3 (MBRA_57600), MBRA_57730, MBRA_57960; acetyl-CoA acyltransferase: atoB_1, MBRA_23600, MBRA_27900, MBRA_46240, ltp1.
* Glycolate + Oxygen <=> Glyoxylate + Hydrogen peroxide (R00475, EC 1.1.3.15). Catalysed by glycolate dehydrogenase FAD-linked subunit: MBRA_30410.
* Hydrogen peroxide <=> Oxygen. 2 Hydrogen peroxide <=> Oxygen + 2 H2O (R00009, EC 1.11.1.6). Catalysed by catalase: MBRA_04110, katA_1 (MBRA_12370), katA_2 (MBRA_12380).
* Glycine <=> L-Serine. 5,10-Methylenetetrahydrofolate + Glycine + H2O <=> Tetrahydrofolate + L-Serine (R00945, EC 2.1.2.1). Catalysed by glycine hydroxymethyltransferase: glyA (MBRA_27220).
* Glycine <=> Ammonia. Glycine + Tetrahydrofolate + NAD+ <=> 5,10-Methylenetetrahydrofolate + Ammonia + CO2 + NADH + H+ (R01221, EC 1.4.1.27). Catalysed by glycine cleavage system P protein (glycine dehydrogenase): gcvP (MBRA_39490); dihydrolipoyl dehydrogenase: lpdC (MBRA_09420); glycine cleavage system T protein (aminomethyltransferase): gcvT (MBRA_36100); glycine cleavage system H protein: gcvH (MBRA_39540).
* 2-Methoxy-6-all-trans-polyprenyl-1,4-benzoquinol <=> 5-Methoxy-2-methyl-3-(all-trans-polyprenyl)benzene-1,4-diol. S-Adenosyl-L-methionine + 2-Methoxy-6-all-trans-polyprenyl-1,4-benzoquinol <=> S-Adenosyl-L-homocysteine + 5-Methoxy-2-methyl-3-(all-trans-polyprenyl)benzene-1,4-diol (R09737, EC 2.1.1.201). Catalysed by demethylmenaquinone methyltransferase / 2-methoxy-6-polyprenyl-1,4-benzoquinol methylase: menG_2.
* D-Fructose 6-phosphate <=> D-Mannose 6-phosphate. D-Mannose 6-phosphate <=> D-Fructose 6-phosphate (R00772, EC 5.3.1.8). Catalysed by mannose-6-phosphate isomerase: manA (MBRA_03540).
* D-Mannose 6-phosphate <=> D-Mannose 1-phosphate (R01818, EC 5.4.2.8). Catalysed by phosphomannomutase: manB (MBRA_03560), pmmB (MBRA_04270).
* D-Mannose 1-phosphate <=> GDP-mannose. GTP + D-Mannose 1-phosphate <=> Diphosphate + GDP-mannose (R00885, EC 2.7.7.13). Catalysed by mannose-1-phosphate guanylyltransferase: rmlA2 (MBRA_03640).
* Anthraniloyl-CoA <=> 2-Methylquinolin-4-ol. Anthraniloyl-CoA + 2 Malonyl-CoA <=> 2-Methylquinolin-4-ol + 3 CO2 + 3 CoA (R12049, EC 2.3.1.-). Catalysed by acyl carrier protein: MBRA_29250, acpM (MBRA_35630).
* Indoleglycerol phosphate <=> Indole. Indoleglycerol phosphate <=> Indole + D-Glyceraldehyde 3-phosphate (R02340, EC 4.2.1.20). Catalysed by tryptophan synthase alpha chain: trpA; tryptophan synthase beta chain: trpB.
* L-Methionine <=> S-Adenosyl-L-methionine. Orthophosphate + Diphosphate + S-Adenosyl-L-methionine <=> ATP + L-Methionine + H2O (R00177, EC 2.5.1.6). Catalysed by S-adenosylmethionine synthetase: metK (MBRA_43180).
* Fe-coproporphyrin III <=> Heme. Fe-coproporphyrin III + 2 Hydrogen peroxide <=> Heme + 2 CO2 + 4 H2O (R11522, EC 1.3.98.5). Catalysed by hydrogen peroxide-dependent heme synthase: MBRA_44960.
* L-Arogenate <=> L-Phenylalanine. L-Arogenate <=> L-Phenylalanine + H2O + CO2 (R00691, EC 4.2.1.51). Catalysed by prephenate dehydratase: pheA.
* Lanosterol <=> 4,4-Dimethyl-5alpha-cholesta-8,14,24-trien-3beta-ol. Lanosterol + 6 Reduced ferredoxin + 6 H+ + 3 Oxygen <=> 4,4-Dimethyl-5alpha-cholesta-8,14,24-trien-3beta-ol + Formate + 6 Oxidized ferredoxin + 4 H2O (R12323, EC 1.14.15.36). Catalysed by sterol 14alpha-demethylase: cyp51.
* Acyl-carrier protein + Malonyl-CoA <=> Malonyl-[acyl-carrier protein]. Malonyl-CoA + Acyl-carrier protein <=> CoA + Malonyl-[acyl-carrier protein] (R01626, EC 2.3.1.39). Catalysed by [acyl-carrier-protein] S-malonyltransferase: fabD2 (MBRA_06820), fabD (MBRA_35640).
* Links Long-chain acyl-[acyl-carrier protein] + Malonyl-[acyl-carrier protein] and Acyl-carrier protein + Long-chain 3-oxoacyl-[acyl-carrier protein]. Long-chain acyl-[acyl-carrier protein] + Malonyl-[acyl-carrier protein] <=> Long-chain 3-oxoacyl-[acyl-carrier protein] + CO2 + Acyl-carrier protein (R13258, EC 2.3.1.293). Catalysed by meromycolic acid 3-oxoacyl-[acyl-carrier protein] synthase I: kasA (MBRA_35620).
* Links Very-long-chain acyl-[acyl-carrier protein] + Malonyl-[acyl-carrier protein] and Acyl-carrier protein + Very-long-chain 3-oxoacyl-[acyl-carrier protein]. Very-long-chain acyl-[acyl-carrier protein] + Malonyl-[acyl-carrier protein] <=> Very-long-chain 3-oxoacyl-[acyl-carrier protein] + CO2 + Acyl-carrier protein (R13262, EC 2.3.1.293). Catalysed by meromycolic acid 3-oxoacyl-[acyl-carrier protein] synthase I: kasA.
* Ultra-long-chain mono-unsaturated acyl-[acyl-carrier protein] + Malonyl-[acyl-carrier protein] <=> Ultra-long-chain mono-unsaturated 3-oxo-fatty acyl-[acyl-carrier protein]. Ultra-long-chain mono-unsaturated acyl-[acyl-carrier protein] + Malonyl-[acyl-carrier protein] <=> Ultra-long-chain mono-unsaturated 3-oxo-fatty acyl-[acyl-carrier protein] + CO2 + Acyl-carrier protein (R13266, EC 2.3.1.293). Catalysed by meromycolic acid 3-oxoacyl-[acyl-carrier protein] synthase I: kasA.
* Ultra-long-chain mono-unsaturated 3-oxo-fatty acyl-[acyl-carrier protein] <=> Ultra-long-chain mono-unsaturated (3R)-3-hydroxyacyl-[acyl-carrier protein]. Ultra-long-chain mono-unsaturated (3R)-3-hydroxyacyl-[acyl-carrier protein] + NADP+ <=> Ultra-long-chain mono-unsaturated 3-oxo-fatty acyl-[acyl-carrier protein] + NADPH + H+ (R13267, EC 1.1.1.-). Catalysed by meromycolic acid 3-oxoacyl-[acyl-carrier protein] reductase: fabG_4 (MBRA_42310).
* Ultra-long-chain mono-unsaturated (3R)-3-hydroxyacyl-[acyl-carrier protein] <=> Ultra-long-chain mono-unsaturated trans-2-enoyl-[acyl-carrier protein]. Ultra-long-chain mono-unsaturated (3R)-3-hydroxyacyl-[acyl-carrier protein] <=> Ultra-long-chain mono-unsaturated trans-2-enoyl-[acyl-carrier protein] + H2O (R13268, EC 4.2.1.-). Catalysed by meromycolic acid (3R)-3-hydroxyacyl-[acyl-carrier protein] dehydratase HadA: MBRA_07000; meromycolic acid (3R)-3-hydroxyacyl-[acyl-carrier protein] dehydratase HadB: hadB (MBRA_06990); meromycolic acid (3R)-3-hydroxyacyl-[acyl-carrier protein] dehydratase HadAB: MBRA_15370.
* Ultra-long-chain mono-unsaturated trans-2-enoyl-[acyl-carrier protein] <=> Ultra-long-chain mono-unsaturated acyl-[acyl-carrier protein]. Ultra-long-chain mono-unsaturated acyl-[acyl-carrier protein] + NAD+ <=> Ultra-long-chain mono-unsaturated trans-2-enoyl-[acyl-carrier protein] + NADH + H+ (R13269, EC 1.3.1.118). Catalysed by meromycolic acid enoyl-[acyl-carrier protein] reductase: MBRA_42300.
* Ultra-long-chain di-unsaturated acyl-[acyl-carrier protein] + Malonyl-[acyl-carrier protein] <=> Ultra-long-chain di-unsaturated 3-oxo-fatty acyl-[acyl-carrier protein]. Ultra-long-chain di-unsaturated acyl-[acyl-carrier protein] + Malonyl-[acyl-carrier protein] <=> Ultra-long-chain di-unsaturated 3-oxo-fatty acyl-[acyl-carrier protein] + CO2 + Acyl-carrier protein (R13270, EC 2.3.1.294). Catalysed by meromycolic acid 3-oxoacyl-[acyl-carrier protein] synthase II: MBRA_10910, kasB (MBRA_35610).
* Ultra-long-chain di-unsaturated 3-oxo-fatty acyl-[acyl-carrier protein] <=> Ultra-long-chain di-unsaturated (3R)-3-hydroxyacyl-[acyl-carrier protein]. Ultra-long-chain di-unsaturated (3R)-3-hydroxyacyl-[acyl-carrier protein] + NADP+ <=> Ultra-long-chain di-unsaturated 3-oxo-fatty acyl-[acyl-carrier protein] + NADPH + H+ (R13271, EC 1.1.1.-). Catalysed by meromycolic acid 3-oxoacyl-[acyl-carrier protein] reductase: fabG_4.
* Ultra-long-chain di-unsaturated (3R)-3-hydroxyacyl-[acyl-carrier protein] <=> Ultra-long-chain di-unsaturated trans-2-enoyl-[acyl-carrier protein]. Ultra-long-chain di-unsaturated (3R)-3-hydroxyacyl-[acyl-carrier protein] <=> Ultra-long-chain di-unsaturated trans-2-enoyl-[acyl-carrier protein] + H2O (R13272, EC 4.2.1.-). Catalysed by meromycolic acid (3R)-3-hydroxyacyl-[acyl-carrier protein] dehydratase HadB: hadB; meromycolic acid (3R)-3-hydroxyacyl-[acyl-carrier protein] dehydratase HadC: MBRA_06980; meromycolic acid (3R)-3-hydroxyacyl-[acyl-carrier protein] dehydratase HadD: MBRA_08580.
* Ultra-long-chain di-unsaturated trans-2-enoyl-[acyl-carrier protein] <=> Ultra-long-chain di-unsaturated acyl-[acyl-carrier protein]. Ultra-long-chain di-unsaturated acyl-[acyl-carrier protein] + NAD+ <=> Ultra-long-chain di-unsaturated trans-2-enoyl-[acyl-carrier protein] + NADH + H+ (R13273, EC 1.3.1.118). Catalysed by meromycolic acid enoyl-[acyl-carrier protein] reductase: MBRA_42300.
* Acetyl-CoA <=> Malonyl-CoA. ATP + Acetyl-CoA + HCO3- <=> ADP + Orthophosphate + Malonyl-CoA (R00742, EC 6.4.1.2). Catalysed by acetyl-CoA carboxylase biotin carboxyl carrier protein: MBRA_03000; acetyl-CoA/propionyl-CoA/long-chain acyl-CoA carboxylase, biotin carboxylase, biotin carboxyl carrier protein: accA3 (MBRA_03960); acetyl-CoA/propionyl-CoA carboxylase carboxyl transferase subunit: accD6 (MBRA_35600).
* Acetaldehyde <=> Acetate. Acetaldehyde + NAD+ + H2O <=> Acetate + NADH + H+ (R00710, EC 1.2.1.3). Catalysed by aldehyde dehydrogenase (NAD+): MBRA_12920, MBRA_14200, MBRA_14700, MBRA_15520, aldA (MBRA_21640), MBRA_31390, MBRA_32880, MBRA_50400, MBRA_51760, MBRA_55620, MBRA_56760.
* Acetate <=> Acetyl-CoA. ATP + Acetate + CoA <=> AMP + Diphosphate + Acetyl-CoA (R00235, EC 6.2.1.1). Catalysed by acetyl-CoA synthetase: MBRA_18770, acsA (MBRA_29290).
* Propanoyl-CoA + Acetyl-CoA <=> 2-Methylacetoacetyl-CoA. Propanoyl-CoA + Acetyl-CoA <=> CoA + 2-Methylacetoacetyl-CoA (R00927, EC 2.3.1.16). Catalysed by acetyl-CoA acyltransferase: atoB_1, MBRA_23600, MBRA_27900, MBRA_46240, ltp1.
* cis-beta-D-Glucosyl-2-hydroxycinnamate <=> cis-2-Hydroxycinnamate. cis-beta-D-Glucosyl-2-hydroxycinnamate + H2O <=> cis-2-Hydroxycinnamate + D-Glucose (R04998, EC 3.2.1.21). Catalysed by beta-glucosidase: bglS (MBRA_13390).
* Acetaldehyde <=> Acetate. Acetaldehyde + NADP+ + H2O <=> Acetate + NADPH + H+ (R00711, EC 1.2.1.-). Catalysed by aldehyde dehydrogenase: MBRA_09460.
* Malonyl-CoA <=> Dodecanoyl-[acyl-carrier protein]. Malonyl-CoA + Acetyl-CoA <=> Dodecanoyl-[acyl-carrier protein] (R11671). Catalysed by 3-oxoacyl-[acyl-carrier protein] reductase: MBRA_02430, fabG4 (MBRA_12300), MBRA_20110, MBRA_23420, MBRA_23570, fabG2 (MBRA_31430), MBRA_31600, fabG_5 (MBRA_50670), MBRA_57450, MBRA_57500; [acyl-carrier-protein] S-malonyltransferase: fabD2, fabD.
* Octaketide bicyclic intermediate <=> (R)-Chiral alcohol. Octaketide bicyclic intermediate + NADPH + H+ <=> (R)-Chiral alcohol + NADP+ (R09309, EC 1.1.1.-). Catalysed by ketoreductase RED2: MBRA_56680.
* (R)-Chiral alcohol <=> (R)-Hemiketal (R09310). Catalysed by ketoreductase RED2: MBRA_56680.
* Pyruvate <=> Phosphoenolpyruvate. ATP + Pyruvate + H2O <=> AMP + Phosphoenolpyruvate + Orthophosphate (R00199, EC 2.7.9.2). Catalysed by pyruvate, water dikinase: MBRA_29320, MBRA_50120, MBRA_58530.
* Pyruvate <=> Phosphoenolpyruvate. ATP + Pyruvate <=> ADP + Phosphoenolpyruvate (R00200, EC 2.7.1.40). Catalysed by pyruvate kinase: pykA (MBRA_41280).
* Pyruvate <=> Acetyl-CoA. Pyruvate + CoA + NAD+ <=> Acetyl-CoA + CO2 + NADH + H+ (R00209, EC 1.2.1.104). Catalysed by pyruvate dehydrogenase E1 component subunit alpha: pdhA (MBRA_29280); pyruvate dehydrogenase E1 component subunit beta: pdhB (MBRA_29270); pyruvate dehydrogenase E1 component: aceE (MBRA_35660); dihydrolipoyl dehydrogenase: lpdC; pyruvate dehydrogenase E2 component (dihydrolipoyllysine-residue acetyltransferase): MBRA_29260, dlaT (MBRA_36060).
* Pyruvate <=> Acetyl-CoA. 2 Reduced ferredoxin + Acetyl-CoA + CO2 + 2 H+ <=> 2 Oxidized ferredoxin + Pyruvate + CoA (R01196, EC 1.2.7.11). Catalysed by 2-oxoglutarate/2-oxoacid ferredoxin oxidoreductase subunit alpha: MBRA_33500; 2-oxoglutarate/2-oxoacid ferredoxin oxidoreductase subunit beta: korB (MBRA_33510).
* Oxaloacetate <=> Phosphoenolpyruvate. GTP + Oxaloacetate <=> GDP + Phosphoenolpyruvate + CO2 (R00431, EC 4.1.1.32). Catalysed by phosphoenolpyruvate carboxykinase (GTP): pckG_1 (MBRA_13160), pckG_2 (MBRA_25060).
* Oxaloacetate <=> Phosphoenolpyruvate. ITP + Oxaloacetate <=> IDP + Phosphoenolpyruvate + CO2 (R00726, EC 4.1.1.32). Catalysed by phosphoenolpyruvate carboxykinase (GTP): pckG_1, pckG_2.
* Sinapyl alcohol <=> Syringyl lignin (R03919, EC 1.11.1.21). Catalysed by catalase-peroxidase: katG2 (MBRA_38410).
* Dopamine <=> 3,4-Dihydroxyphenylacetaldehyde. Dopamine + H2O + Oxygen <=> 3,4-Dihydroxyphenylacetaldehyde + Ammonia + Hydrogen peroxide (R04300, EC 1.4.3.4). Catalysed by monoamine oxidase: aofH_1 (MBRA_02030), aofH_2 (MBRA_08350).
* L-Tyrosine <=> 3-(4-Hydroxyphenyl)pyruvate. L-Tyrosine + 2-Oxoglutarate <=> 3-(4-Hydroxyphenyl)pyruvate + L-Glutamate (R00734, EC 2.6.1.9). Catalysed by histidinol-phosphate aminotransferase: MBRA_05850, pat, MBRA_35780, hisC.
* Coniferyl alcohol <=> Guaiacyl lignin (R02596, EC 1.11.1.21). Catalysed by catalase-peroxidase: katG2.
* 4-Coumaryl alcohol <=> p-Hydroxyphenyl lignin (R04007, EC 1.11.1.21). Catalysed by catalase-peroxidase: katG2.
* Isopentenyl diphosphate + Geranyl diphosphate <=> 2-cis,6-trans-Farnesyl diphosphate. Geranyl diphosphate + Isopentenyl diphosphate <=> 2-cis,6-trans-Farnesyl diphosphate + Diphosphate (R08528, EC 2.5.1.68). Catalysed by short-chain Z-isoprenyl diphosphate synthase: MBRA_27160.
* 2-cis,6-trans-Farnesyl diphosphate <=> trans,octacis-Decaprenyl diphosphate. 2-cis,6-trans-Farnesyl diphosphate + 7 Isopentenyl diphosphate <=> trans,octacis-Decaprenyl diphosphate + 7 Diphosphate (R09244, EC 2.5.1.86). Catalysed by trans,polycis-decaprenyl diphosphate synthase: uppS (MBRA_34710).
* Dimethylallyl diphosphate <=> tRNA containing 6-isopentenyladenosine. Dimethylallyl diphosphate + tRNA adenine <=> Diphosphate + tRNA containing 6-isopentenyladenosine (R01122, EC 2.5.1.75). Catalysed by tRNA dimethylallyltransferase: miaA (MBRA_45470).
* Dimethylallyl diphosphate <=> 1-Hydroxy-2-methyl-2-butenyl 4-diphosphate. Dimethylallyl diphosphate + 2 Oxidized ferredoxin + H2O <=> 1-Hydroxy-2-methyl-2-butenyl 4-diphosphate + 2 Reduced ferredoxin + 2 H+ (R08210, EC 1.17.7.4). Catalysed by 4-hydroxy-3-methylbut-2-en-1-yl diphosphate reductase: ispH1.
* 2,3-Dihydroxybenzoate <=> Enterochelin. 6 ATP + 3 2,3-Dihydroxybenzoate + 3 L-Serine <=> Enterochelin + 6 AMP + 6 Diphosphate (R07644, EC 6.3.2.14). Catalysed by enterobactin synthetase component D / holo-[acyl-carrier protein] synthase: MBRA_46280.
* Isochorismate <=> Salicylate. Isochorismate <=> Salicylate + Pyruvate (R06602, EC 4.2.99.21). Catalysed by salicylate synthetase: mbtI (MBRA_34360).
* L-Valine <=> 3-Methyl-2-oxobutanoic acid. L-Valine + Pyruvate <=> 3-Methyl-2-oxobutanoic acid + L-Alanine (R01215, EC 2.6.1.66). Catalysed by alanine-synthesizing transaminase: aspC (MBRA_11440).
* 2-Oxoglutarate <=> Succinyl-CoA. 2 Reduced ferredoxin + Succinyl-CoA + CO2 + 2 H+ <=> 2 Oxidized ferredoxin + 2-Oxoglutarate + CoA (R01197, EC 1.2.7.11, 1.2.7.3). Catalysed by 2-oxoglutarate/2-oxoacid ferredoxin oxidoreductase subunit alpha: MBRA_33500; 2-oxoglutarate/2-oxoacid ferredoxin oxidoreductase subunit beta: korB.
* 2-Oxoglutarate <=> Succinyl-CoA. 2-Oxoglutarate + CoA + NAD+ <=> Succinyl-CoA + CO2 + NADH + H+ (R08549, EC 1.2.1.105). Catalysed by dihydrolipoyl dehydrogenase: lpdC; multifunctional 2-oxoglutarate metabolism enzyme: kgd (MBRA_30290).
* L-Glutamate <=> 2-Oxoglutarate. 2 L-Glutamate + NADP+ <=> L-Glutamine + 2-Oxoglutarate + NADPH + H+ (R00114, EC 1.4.1.13). Catalysed by glutamate synthase (NADPH) large chain: gltB (MBRA_16470); glutamate synthase (NADPH) small chain: gltD (MBRA_16480).
* L-Glutamate <=> L-Glutamyl 5-phosphate. ATP + L-Glutamate <=> ADP + L-Glutamyl 5-phosphate (R00239, EC 2.7.2.11). Catalysed by glutamate 5-kinase: proB (MBRA_33690).
* L-Glutamate <=> N-Acetyl-L-glutamate. Acetyl-CoA + L-Glutamate <=> CoA + N-Acetyl-L-glutamate (R00259, EC 2.3.1.1). Catalysed by amino-acid N-acetyltransferase: MBRA_45720; glutamate N-acetyltransferase / amino-acid N-acetyltransferase: argJ (MBRA_40780); N-acetylglutamate synthase: MBRA_10220.
* N-Acetyl-L-glutamate <=> N-Acetyl-L-glutamate 5-phosphate. ATP + N-Acetyl-L-glutamate <=> ADP + N-Acetyl-L-glutamate 5-phosphate (R02649, EC 2.7.2.8). Catalysed by acetylglutamate kinase: argB (MBRA_40770).
* Uroporphyrinogen I <=> Coproporphyrinogen I. Uroporphyrinogen I <=> Coproporphyrinogen I + 4 CO2 (R04972, EC 4.1.1.37). Catalysed by uroporphyrinogen decarboxylase: hemE.
* Coproporphyrinogen III <=> Coproporphyrin III. Coproporphyrinogen III + 3 Oxygen <=> Coproporphyrin III + 3 Hydrogen peroxide (R04178, EC 1.3.3.15). Catalysed by protoporphyrinogen/coproporphyrinogen III oxidase: hemY.
* Protoporphyrin <=> Magnesium protoporphyrin. ATP + Protoporphyrin + Magnesium cation + H2O <=> ADP + Orthophosphate + Magnesium protoporphyrin + 2 H+ (R03877, EC 6.6.1.1). Catalysed by magnesium chelatase subunit D: MBRA_46530; magnesium chelatase subunit I: MBRA_25600.
* Heme <=> Heme O. Heme + H2O + trans,trans-Farnesyl diphosphate <=> Heme O + Diphosphate (R07411, EC 2.5.1.141). Catalysed by heme o synthase: ctaB (MBRA_42710).
* Heme O <=> Heme A. Heme O + H2O + 2 Acceptor <=> Heme A + 2 Reduced acceptor (R07412, EC 1.17.99.9). Catalysed by heme a synthase: MBRA_42620.
* 3-Phospho-D-glycerate <=> 3-Phospho-D-glyceroyl phosphate. ATP + 3-Phospho-D-glycerate <=> ADP + 3-Phospho-D-glyceroyl phosphate (R01512, EC 2.7.2.3). Catalysed by phosphoglycerate kinase: pgk (MBRA_42810).
* 3-Phospho-D-glycerate <=> 3-Phosphonooxypyruvate. 3-Phospho-D-glycerate + NAD+ <=> 3-Phosphonooxypyruvate + NADH + H+ (R01513, EC 1.1.1.95). Catalysed by D-3-phosphoglycerate dehydrogenase / 2-oxoglutarate reductase: serA2 (MBRA_06010), serA (MBRA_48480).
* L-Serine <=> Pyruvate. L-Serine <=> Pyruvate + Ammonia (R00220, EC 4.3.1.19). Catalysed by threonine dehydratase: ilvA (MBRA_41750).
* L-Serine <=> O-Phospho-L-serine. O-Phospho-L-serine + H2O <=> L-Serine + Orthophosphate (R00582, EC 3.1.3.3). Catalysed by phosphoserine phosphatase: serB (MBRA_49060).
* O-Phospho-L-serine <=> 3-Phosphonooxypyruvate. O-Phospho-L-serine + 2-Oxoglutarate <=> 3-Phosphonooxypyruvate + L-Glutamate (R04173, EC 2.6.1.52). Catalysed by phosphoserine aminotransferase: serC (MBRA_24530).
* L-Serine <=> L-Cysteine. L-Serine + Hydrogen sulfide <=> L-Cysteine + H2O (R00891, EC 4.2.1.22). Catalysed by cystathionine beta-synthase: MBRA_27050.
* L-Serine <=> L-Cystathionine. L-Serine + L-Homocysteine <=> L-Cystathionine + H2O (R01290, EC 4.2.1.22). Catalysed by cystathionine beta-synthase: MBRA_27050.
* L-Cystathionine <=> L-Homocysteine. L-Cystathionine + H2O <=> L-Homocysteine + Ammonia + Pyruvate (R01286, EC 4.4.1.13). Catalysed by cysteine-S-conjugate beta-lyase: MBRA_30480.
* L-Homocysteine <=> L-Methionine. 5-Methyltetrahydrofolate + L-Homocysteine <=> Tetrahydrofolate + L-Methionine (R00946, EC 2.1.1.13). Catalysed by 5-methyltetrahydrofolate--homocysteine methyltransferase: metH (MBRA_36940).
* 2-(2'-Methylthio)ethylmalic acid <=> 3-(2'-Methylthio)ethylmalic acid (R08620, EC 4.2.1.170). Catalysed by 3-isopropylmalate/(R)-2-methylmalate dehydratase large subunit: leuC.
* 2-Oxo-5-methylthiopentanoic acid <=> Homomethionine. 2-Oxo-5-methylthiopentanoic acid + L-Amino acid <=> Homomethionine + 2-Oxo acid (R08622, EC 2.6.1.-). Catalysed by branched-chain amino acid aminotransferase: ilvE.
* L-Homocysteine <=> L-Methionine. 5-Methyltetrahydropteroyltri-L-glutamate + L-Homocysteine <=> Tetrahydropteroyltri-L-glutamate + L-Methionine (R04405, EC 2.1.1.14). Catalysed by 5-methyltetrahydropteroyltriglutamate--homocysteine methyltransferase: metE (MBRA_27880).
* L-Homocysteine <=> L-Methionine. S-Methyl-L-methionine + L-Homocysteine <=> 2 L-Methionine (R11063, EC 2.1.1.10). Catalysed by homocysteine S-methyltransferase: mmuM (MBRA_33480).
* D-Glycerate <=> 2-Phospho-D-glycerate. D-Glycerate + ATP <=> 2-Phospho-D-glycerate + ADP (R08572, EC 2.7.1.165). Catalysed by glycerate 2-kinase: MBRA_36160.
* 2-Phospho-D-glycerate <=> Phosphoenolpyruvate. 2-Phospho-D-glycerate <=> Phosphoenolpyruvate + H2O (R00658, EC 4.2.1.11). Catalysed by enolase 1/2/3: eno_1 (MBRA_26580), eno_2 (MBRA_55410).
* 2-Phospho-D-glycerate <=> 3-Phospho-D-glycerate (R01518, EC 5.4.2.11). Catalysed by 2,3-bisphosphoglycerate-dependent phosphoglycerate mutase: gpmA (MBRA_09130).
* Ammonia <=> L-Glutamine. L-Glutamine + H2O <=> L-Glutamate + Ammonia (R00256, EC 3.5.1.2, 6.3.5.5). Catalysed by carbamoyl-phosphate synthase large subunit: carB; carbamoyl-phosphate synthase small subunit: carA; phosphoribosylformylglycinamidine synthase subunit PurQ / glutaminase: purQ (MBRA_21940).
* L-Proline <=> (S)-1-Pyrroline-5-carboxylate. L-Proline + NAD+ <=> (S)-1-Pyrroline-5-carboxylate + NADH + H+ (R01248, EC 1.5.1.2). Catalysed by pyrroline-5-carboxylate reductase: proC (MBRA_08630).
* L-Proline <=> (S)-1-Pyrroline-5-carboxylate. L-Proline + NADP+ <=> (S)-1-Pyrroline-5-carboxylate + NADPH + H+ (R01251, EC 1.5.1.2). Catalysed by pyrroline-5-carboxylate reductase: proC.
* L-Proline <=> (S)-1-Pyrroline-5-carboxylate. L-Proline + Quinone <=> (S)-1-Pyrroline-5-carboxylate + Hydroquinone (R01253, EC 1.5.5.2). Catalysed by proline dehydrogenase: MBRA_28910.
* ATP + Glycerol <=> ADP + sn-Glycerol 3-phosphate (R00847, EC 2.7.1.30). Catalysed by glycerol kinase: glpK (MBRA_18400).
* Links sn-Glycerol 3-phosphate and Glycerol. sn-Glycerol 3-phosphate + H2O <=> Glycerol + Orthophosphate (R00841, EC 3.1.3.21). Catalysed by glycerol-1-phosphatase: MBRA_40610.
* Links 1-Acylglycerol and Glycerol. 1-Acylglycerol + H2O <=> Glycerol + Fatty acid (R01351, EC 3.1.1.23). Catalysed by acylglycerol lipase: MBRA_13420.
* Links D-Glyceraldehyde and D-Glycerate. D-Glyceraldehyde + NAD+ + H2O <=> D-Glycerate + NADH + H+ (R01752, EC 1.2.1.3). Catalysed by aldehyde dehydrogenase (NAD+): MBRA_12920, MBRA_14200, MBRA_14700, MBRA_15520, aldA, MBRA_31390, MBRA_32880, MBRA_50400, MBRA_51760, MBRA_55620, MBRA_56760.
* Links Triacylglycerol and 1,2-Diacyl-sn-glycerol. Triacylglycerol + H2O <=> 1,2-Diacyl-sn-glycerol + Fatty acid (R02250, EC 3.1.1.3). Catalysed by triacylglycerol lipase: MBRA_41950.
* CDP-diacylglycerol <=> Phosphatidylserine. CDP-diacylglycerol + L-Serine <=> CMP + Phosphatidylserine (R01800, EC 2.7.8.8). Catalysed by CDP-diacylglycerol---serine O-phosphatidyltransferase: pssA (MBRA_10010).
* Phosphatidylserine <=> Phosphatidylethanolamine. Phosphatidylserine <=> Phosphatidylethanolamine + CO2 (R02055, EC 4.1.1.65). Catalysed by phosphatidylserine decarboxylase: psd (MBRA_10000).
* Phosphatidate <=> CDP-diacylglycerol. CTP + Phosphatidate <=> Diphosphate + CDP-diacylglycerol (R01799, EC 2.7.7.41). Catalysed by phosphatidate cytidylyltransferase: cdsA (MBRA_47030), MBRA_54630.
* Phosphatidate <=> 1-Acyl-sn-glycerol 3-phosphate. Phosphatidate + CoA <=> 1-Acyl-sn-glycerol 3-phosphate + Acyl-CoA (R02241, EC 2.3.1.51). Catalysed by 1-acyl-sn-glycerol-3-phosphate acyltransferase: MBRA_36410, MBRA_54640.
* 1,2-Diacyl-sn-glycerol <=> Phosphatidate. ATP + 1,2-Diacyl-sn-glycerol <=> ADP + Phosphatidate (R02240, EC 2.7.1.107). Catalysed by diacylglycerol kinase (ATP): dagK (MBRA_35510).
* Links Triacylglycerol and 1,2-Diacyl-sn-glycerol. Triacylglycerol + CoA <=> 1,2-Diacyl-sn-glycerol + Acyl-CoA (R02251, EC 2.3.1.20). Catalysed by wax synthase / diacylglycerol O-acyltransferase: tgs3 (MBRA_03220), MBRA_04810, MBRA_13040, MBRA_17910, MBRA_21230, MBRA_21280, MBRA_25110, MBRA_28990, MBRA_29700, MBRA_33220, MBRA_33240, MBRA_35850, MBRA_42870; diacylglycerol O-acyltransferase / trehalose O-mycolyltransferase / mycolyltransferase Ag85: fbpC (MBRA_14510), fbpA (MBRA_16960), fbpB_1 (MBRA_38830), fbpB_2 (MBRA_47190).
* ADP <=> ATP. ATP + NDP <=> ADP + Nucleoside triphosphate (R00331, EC 2.7.4.6). Catalysed by nucleoside-diphosphate kinase: ndkA (MBRA_33610).
* L-Glutamate 5-semialdehyde <=> L-Glutamyl 5-phosphate. L-Glutamate 5-semialdehyde + Orthophosphate + NADP+ <=> L-Glutamyl 5-phosphate + NADPH + H+ (R03313, EC 1.2.1.41). Catalysed by glutamate-5-semialdehyde dehydrogenase: proA (MBRA_33800).
* N-Acetyl-L-glutamate 5-semialdehyde <=> N-Acetyl-L-glutamate 5-phosphate. N-Acetyl-L-glutamate 5-semialdehyde + Orthophosphate + NADP+ <=> N-Acetyl-L-glutamate 5-phosphate + NADPH + H+ (R03443, EC 1.2.1.38). Catalysed by N-acetyl-gamma-glutamyl-phosphate reductase: argC (MBRA_40790).
* S-Adenosylmethioninamine + Putrescine <=> Spermidine. S-Adenosylmethioninamine + Putrescine <=> 5'-Methylthioadenosine + Spermidine (R01920, EC 2.5.1.16). Catalysed by spermidine synthase: MBRA_26620.
* sn-Glycerol 3-phosphate <=> Glycerone phosphate. sn-Glycerol 3-phosphate + NAD+ <=> Glycerone phosphate + NADH + H+ (R00842, EC 1.1.1.94). Catalysed by glycerol-3-phosphate dehydrogenase (NAD(P)+): gpsA2 (MBRA_07760), gpsA (MBRA_48320).
* sn-Glycerol 3-phosphate <=> Glycerone phosphate. sn-Glycerol 3-phosphate + NADP+ <=> Glycerone phosphate + NADPH + H+ (R00844, EC 1.1.1.94). Catalysed by glycerol-3-phosphate dehydrogenase (NAD(P)+): gpsA2, gpsA.
* sn-Glycerol 3-phosphate <=> Glycerone phosphate. sn-Glycerol 3-phosphate + FAD <=> Glycerone phosphate + FADH2 (R00848, EC 1.1.5.3). Catalysed by glycerol-3-phosphate dehydrogenase: glpD2 (MBRA_04210), glpD1 (MBRA_35540).
* sn-Glycerol 3-phosphate <=> 1-Acyl-sn-glycerol 3-phosphate. sn-Glycerol 3-phosphate + Acyl-CoA <=> 1-Acyl-sn-glycerol 3-phosphate + CoA (R00851, EC 2.3.1.15). Catalysed by glycerol-3-phosphate O-acyltransferase: plsB (MBRA_33260).
* D-Ribulose 5-phosphate <=> D-Xylulose 5-phosphate (R01529, EC 5.1.3.1). Catalysed by ribulose-phosphate 3-epimerase: rpe (MBRA_43030).
* 2-Polyprenyl-6-methoxy-1,4-benzoquinone <=> 2-Polyprenyl-3-methyl-6-methoxy-1,4-benzoquinone. 2-Polyprenyl-6-methoxy-1,4-benzoquinone + S-Adenosyl-L-methionine <=> 2-Polyprenyl-3-methyl-6-methoxy-1,4-benzoquinone + S-Adenosyl-L-homocysteine (R08774). Catalysed by demethylmenaquinone methyltransferase / 2-methoxy-6-polyprenyl-1,4-benzoquinol methylase: menG_2.
* D-Fructose 6-phosphate <=> D-Fructose 1,6-bisphosphate. ATP + D-Fructose 6-phosphate <=> ADP + D-Fructose 1,6-bisphosphate (R00756, EC 2.7.1.11). Catalysed by 6-phosphofructokinase 2: MBRA_29600; ATP-dependent phosphofructokinase / diphosphate-dependent phosphofructokinase: pfkA (MBRA_48670).
